One subsystem of C_scindens_ATCC35704 (cumbof/muODE), a genome-scale metabolic model of an organism or community that the file does not name: 28 reactions and 5 genes.

1. Ethanol:NAD+ oxidoreductase, EC 1.1.1.1
   NAD + Ethanol <-> H+ + NADH + Acetaldehyde  (cytosol)
   Genes: CP036170_1_482

2. (2R,3S)-3-methylmalate:NAD+ oxidoreductase, EC 1.1.1.85
   NAD + D-erythro-3-Methylmalate -> CO2 + NADH + 2-Oxobutyrate  (cytosol)
   Genes: CP036170_1_2785

3. Glycerol:NAD+ oxidoreductase, EC 1.1.1.1
   NAD + Glycerol <-> H+ + NADH + D-Glyceraldehyde  (cytosol)
   Genes: CP036170_1_482

4. acetyl-CoA:3-methyl-2-oxobutanoate C-acetyltransferase (thioester-hydrolysing, carboxymethyl-forming), EC 2.3.3.13
   H2O + Acetyl-CoA + 3-Methyl-2-oxobutanoate -> H+ + CoA + 2-Isopropylmalate  (cytosol)
   Genes: CP036170_1_3156

5. 2-Isopropylmalate hydro-lyase, EC 4.2.1.33
   2-Isopropylmalate <-> H2O + 2-Isopropylmaleate  (cytosol)
   Genes: CP036170_1_151 and CP036170_1_152

6. 3-Isopropylmalate hydro-lyase, EC 4.2.1.33
   3-Isopropylmalate <-> H2O + 2-Isopropylmaleate  (cytosol)
   Genes: CP036170_1_151 and CP036170_1_152

7. 3-isopropylmalate dehydratase, EC 4.2.1.33
   2-Isopropylmalate <-> 3-Isopropylmalate  (cytosol)
   Genes: CP036170_1_151 and CP036170_1_152

8. 3-Isopropylmalate:NAD+ oxidoreductase, EC 1.1.1.85
   NAD + 3-Isopropylmalate <-> H+ + NADH + 2-isopropyl-3-oxosuccinate  (cytosol)
   Genes: CP036170_1_2785

9. 2-Oxo-4-methyl-3-carboxypentanoate decarboxylation, EC 1.1.1.85
   H+ + 2-isopropyl-3-oxosuccinate -> CO2 + 4MOP  (cytosol)

10. 4-Methyl-2-oxopentanoate decarboxylase, EC 4.1.1.72
   H+ + 4MOP -> CO2 + 3-Methylbutanal  (cytosol)

11. 3-Methylbutanol:NAD(P) oxidoreductase, EC 1.1.1.1
   NAD + Isoamyl alcohol <-> H+ + NADH + 3-Methylbutanal  (cytosol)
   Genes: CP036170_1_482

12. 3-isopropylmalate dehydrogenase, EC 1.1.1.85
   NAD + 3-Isopropylmalate -> CO2 + NADH + 4MOP  (cytosol)
   Genes: CP036170_1_2785

13. Retinol:NAD+ oxidoreductase, EC 1.1.1.1
   NAD + Retinol <-> H+ + NADH + Retinal  (cytosol)
   Genes: CP036170_1_482

14. (R)-Mevalonate:NAD+ oxidoreductase, EC 1.1.1.1
   NADH + Mevaldate -> NAD + Mevalonic acid  (cytosol)
   Genes: CP036170_1_482

15. Propane-1,3-diol:NAD+ 1-oxidoreductase, EC 1.1.1.1
   H+ + NADH + Propanal <-> NAD + Optal  (cytosol)
   Genes: CP036170_1_482

16. Phenylethylalcohol:NAD+ oxidoreductase, EC 1.1.1.1
   NAD + 2-phenylethanol <-> H+ + NADH + alpha-Tolualdehyde  (cytosol)
   Genes: CP036170_1_482

17. (3S)-3-Methyl-2-oxopentanoate carboxy-lyase, EC 4.1.1.72
   H+ + 3MOP -> CO2 + 2-Methylbutanal  (cytosol)

18. 4-Hydroxyphenylethanol:NAD+ oxidoreductase, EC 1.1.1.1
   NAD + Tyrosol <-> H+ + NADH + 4-Hydroxyphenylacetaldehyde  (cytosol)
   Genes: CP036170_1_482

19. rxn03282, EC 1.1.1.1
   NAD + 5beta-Cholestane-3alpha,7alpha,26-triol <-> H+ + NADH + 3alpha,7alpha-Dihydroxy-5beta-cholestan-26-al  (cytosol)
   Genes: CP036170_1_482

20. 3,4-Dihydroxyphenylethyleneglycol:NAD+ oxidoreductase, EC 1.1.1.1
   NAD + 3,4-Dihydroxyphenylethyleneglycol <-> H+ + NADH + 3,4-Dihydroxymandelaldehyde  (cytosol)
   Genes: CP036170_1_482

21. 1-hydroxymethylnaphthalene:NAD+ oxidoreductase, EC 1.1.1.1
   NAD + 1-Naphthalenemethanol <-> H+ + NADH + 1-Naphthaldehyde  (cytosol)
   Genes: CP036170_1_482

22. (2-naphthyl)methanol:NAD+ oxidoreductase, EC 1.1.1.1
   NAD + (2-Naphthyl)methanol <-> H+ + NADH + 2-Naphthaldehyde  (cytosol)
   Genes: CP036170_1_482

23. Trichloroethanol:NAD+ oxidoreductase, EC 1.1.1.1
   H+ + NADH + Chloral hydrate -> H2O + NAD + Trichloroethanol  (cytosol)
   Genes: CP036170_1_482

24. alcophosphamide:NAD+ oxidoreductase, EC 1.1.1.1
   H+ + NADH + Aldophosphamide <-> NAD + Alcophosphamide  (cytosol)
   Genes: CP036170_1_482

25. 2-phenyl-1,3-propanediol monocarbamate:NAD+ oxidoreductase, EC 1.1.1.1
   NAD + 2-Phenyl-1,3-propanediol monocarbamate <-> H+ + NADH + 3-Carbamoyl-2-phenylpropionaldehyde  (cytosol)
   Genes: CP036170_1_482

26. 4-hydroxy-5-phenyltetrahydro-1,3-oxazin-2-one:NAD+ oxidoreductase, EC 1.1.1.1
   NAD + 4-Hydroxy-5-phenyltetrahydro-1,3-oxazin-2-one <-> H+ + NADH + 5-Phenyl-1,3-oxazinane-2,4-dione  (cytosol)
   Genes: CP036170_1_482

27. trans-3-Chloro-2-propene-1-ol:NAD+ oxidoreductase, EC 1.1.1.1
   NAD + trans-3-Chloro-2-propene-1-ol <-> H+ + NADH + 3-Chloroallyl aldehyde  (cytosol)
   Genes: CP036170_1_482

28. cis-3-Chloro-2-propene-1-ol:NAD+ oxidoreductase, EC 1.1.1.1
   NAD + cis-3-Chloro-2-propene-1-ol <-> H+ + NADH + cis-3-Chloroallyl aldehyde  (cytosol)
   Genes: CP036170_1_482

Subsystem: 3-methylbutanol biosynthesis (engineered)